SRR9274985.asm1 (Gibbons-Lab/2021_microbiome_course_data): Glutamate metabolism
Organism: an organism or community that the file does not name
7 reactions and 12 genes.
The model file names no subsystems; reactions are grouped by the subsystem or pathway that their identifiers have in BiGG, VMH, KEGG or MetaCyc, so a group may be only a fragment of its pathway.

1. UDP N acetylglucosamine diphosphorylase, EC 2.7.7.23
   N-Acetyl-D-glucosamine 1-phosphate + H+ + UTP <=> Diphosphate + UDP-N-acetyl-D-galactosamine  (cytosol)
   Genes: k141_77_72
   MetaNetX MNXR105047

2. Glutamine synthetase, EC 6.3.1.2
   ATP + L-Glutamate + Ammonium => ADP + L-Glutamine + H+ + Phosphate  (cytosol)
   Genes: k141_23_11 or k141_2_30
   Rhea 16169, 16170; KEGG R00253; MetaNetX MNXR100024

3. Glutaminase, EC 1.4.1.13, 1.4.7.1, 3.5.1.2, 3.5.1.38, 4.3.3.6, 6.3.4.2, 6.3.5.2, 6.3.5.4, 6.3.5.5
   L-Glutamine + H2O => L-Glutamate + Ammonium  (cytosol)
   Genes: k141_16_14 or k141_31_26 or k141_31_27 or k141_33_6 or k141_77_95
   Rhea 15889, 15890; KEGG R00256; MetaNetX MNXR100030

4. Glutamate dehydrogenase  NAD, EC 1.4.1.2, 1.4.1.3, 1.4.1.4
   L-Glutamate + H2O + NAD+ <=> 2-Oxoglutarate + H+ + NADH + Ammonium  (cytosol)
   Genes: k141_64_6
   Rhea 15133, 15134; KEGG R00243; MetaNetX MNXR100085

5. Glutamate dehydrogenase (NADP), EC 1.4.1.13, 1.4.1.3, 1.4.1.4
   L-Glutamate + H2O + NADP+ <=> 2-Oxoglutarate + H+ + NADPH + Ammonium  (cytosol)
   Genes: k141_64_6 or (k141_21_54 and k141_33_7)
   Rhea 11612, 11613; KEGG R00248; MetaNetX MNXR100086

6. Glutamate synthase  NADH2, EC 1.4.1.14
   2-Oxoglutarate + L-Glutamine + H+ + NADH => 2 L-Glutamate + NAD+  (cytosol)
   Genes: k141_33_6 or k141_33_7 or k141_51_5 or (k141_33_6 and k141_33_7)
   Rhea 13753, 13754; KEGG R00093; MetaNetX MNXR100289

7. Glutamate synthase (NADPH), EC 1.4.1.13
   2-Oxoglutarate + L-Glutamine + H+ + NADPH => 2 L-Glutamate + NADP+  (cytosol)
   Genes: k141_33_6 or k141_33_7 or k141_51_5 or (k141_21_54 and k141_33_7) or (k141_33_6 and k141_33_7)
   Rhea 15501, 15502; KEGG R00114; MetaNetX MNXR100291